Path2Models BMID000000141161: Carbon fixation in photosynthetic organisms
Organism: Ehrlichia chaffeensis (strain Arkansas)
18 reactions and 12 genes.
The model assigns no subsystems; reactions are grouped by the KEGG pathway of their KEGG reaction, so a group may be only a fragment of its pathway. Arrows are two-way because the pipeline did not curate directions.

1. D-fructose-1,6-bisphosphate D-glyceraldehyde-3-phosphate-lyase (glycerone-phosphate-forming), EC 4.1.2.13
   D-fructofuranose 1,6-bisphosphate(4-) ⇌ D-glyceraldehyde 3-phosphate + glycerone phosphate  (intracellular)
   Genes: ECH_0097

2. D-glyceraldehyde-3-phosphate:NAD+ oxidoreductase (phosphorylating), EC 1.2.1.12, 1.2.1.13, 1.2.1.59
   H(+) + NADH(2-) + 3-phosphonato-D-glyceroyl phosphate(4-) ⇌ D-glyceraldehyde 3-phosphate + NAD(+) + phosphate  (intracellular)
   Genes: ECH_0011

3. D-glyceraldehyde-3-phosphate aldose-ketose-isomerase, EC 5.3.1.1
   glycerone phosphate ⇌ D-glyceraldehyde 3-phosphate  (intracellular)
   Genes: ECH_0646

4. Sedoheptulose-7-phosphate:D-glyceraldehyde-3-phosphate glycolaldehyde transferase, EC 2.2.1.1
   sedoheptulose 7-phosphate(2-) + D-glyceraldehyde 3-phosphate ⇌ D-xylulose 5-phosphate(2-) + D-ribose 5-phosphate  (intracellular)
   Genes: ECH_0465

5. D-ribose-5-phosphate aldose-ketose-isomerase, EC 5.3.1.20, 5.3.1.6
   D-ribulose 5-phosphate(2-) ⇌ D-ribose 5-phosphate  (intracellular)
   Genes: ECH_0638

6. D-Ribulose-5-phosphate 3-epimerase, EC 5.1.3.1
   D-xylulose 5-phosphate(2-) ⇌ D-ribulose 5-phosphate(2-)  (intracellular)
   Genes: ECH_0082

7. D-Fructose 6-phosphate:D-glyceraldehyde-3-phosphate glycolaldehyde transferase, EC 2.2.1.1
   D-xylulose 5-phosphate(2-) + D-erythrose 4-phosphate(2-) ⇌ D-glyceraldehyde 3-phosphate + beta-D-fructofuranose 6-phosphate(2-)  (intracellular)
   Genes: ECH_0465

8. D-glyceraldehyde-3-phosphate:NADP+ oxidoreductase (phosphorylating), EC 1.2.1.13, 1.2.1.59
   H(+) + 3-phosphonato-D-glyceroyl phosphate(4-) + NADPH ⇌ NADP(+) + D-glyceraldehyde 3-phosphate + phosphate  (intracellular)
   Genes: ECH_0011

9. (S)-Malate:NADP+ oxidoreductase(oxaloacetate-decarboxylating), EC 1.1.1.38, 1.1.1.39, 1.1.1.40, 4.1.1.3
   CO(2) + pyruvate + NADPH ⇌ NADP(+) + (S)-malate  (intracellular)
   Genes: ECH_0175

10. (S)-malate:NAD+ oxidoreductase, EC 1.1.1.299, 1.1.1.37, 1.1.1.38
   H(+) + NADH(2-) + oxaloacetate ⇌ NAD(+) + (S)-malate  (intracellular)
   Genes: ECH_0641

11. (S)-malate:NAD+ oxidoreductase (decarboxylating), EC 1.1.1.38, 1.1.1.39, 1.1.1.40, 4.1.1.3
   NAD(+) + (S)-malate ⇌ NADH(2-) + CO(2) + pyruvate  (intracellular)
   Genes: ECH_0175

12. ATP:pyruvate,phosphate phosphotransferase, EC 2.7.9.1
   pyruvate + ATP + phosphate ⇌ H(+) + diphosphate(3-) + AMP + phosphoenolpyruvate  (intracellular)
   Genes: ECH_0330

13. L-Alanine:2-oxoglutarate aminotransferase, EC 2.6.1.2
   pyruvate + L-glutamate ⇌ 2-oxoglutarate + L-alanine zwitterion  (intracellular)
   Genes: ECH_0732

14. L-Aspartate:2-oxoglutarate aminotransferase, EC 2.6.1.1
   oxaloacetate + L-glutamate ⇌ 2-oxoglutarate + L-aspartate(1-)  (intracellular)
   Genes: ECH_0732

15. (S)-malate:NADP+ oxidoreductase, EC 1.1.1.299, 1.1.1.82
   H(+) + oxaloacetate + NADPH ⇌ NADP(+) + (S)-malate  (intracellular)
   Genes: ECH_0641

16. D-Fructose-1,6-bisphosphate 1-phosphohydrolase, EC 3.1.3.11
   H2O + D-fructofuranose 1,6-bisphosphate(4-) ⇌ beta-D-fructofuranose 6-phosphate(2-) + phosphate  (intracellular)
   Genes: ECH_0356

17. Sedoheptulose 1,7-bisphosphate D-glyceraldehyde-3-phosphate-lyase, EC 4.1.2.-, 4.1.2.13
   D-erythrose 4-phosphate(2-) + glycerone phosphate ⇌ sedoheptulose 1,7-bisphosphate(4-)  (intracellular)
   Genes: ECH_0097

18. ATP:3-phospho-D-glycerate 1-phosphotransferase, EC 2.7.2.3
   3-phosphonato-D-glyceroyl phosphate(4-) + ADP ⇌ 3-phospho-D-glycerate + ATP  (intracellular)
   Genes: ECH_0055